# Metabolic pathways - Lethenteron reissneri (Far Eastern brook lamprey) (part 9 of 11)
KEGG pathway lrj01100
Organism: Lethenteron reissneri (Far Eastern brook lamprey) (Eukaryotes > Animals > other Vertebrates > Jawless fishes)
Derived from the reference map by orthology, which does not show that the pathway is active here.

[Further reactions]
- N-Acylsphingosine <=> Sphingomyelin. N-Acylsphingosine + Phosphatidylcholine <=> Sphingomyelin + 1,2-Diacyl-sn-glycerol (R08969, EC 2.7.8.27). Catalysed by sphingomyelin synthase / ceramide phosphoethanolamine synthase / phosphatidylethanolamine phospholipase C: 133362384.
- S-(Hydroxymethyl)glutathione <=> S-Formylglutathione. S-(Hydroxymethyl)glutathione + NAD+ <=> S-Formylglutathione + NADH + H+ (R06983, EC 1.1.1.284). Catalysed by S-(hydroxymethyl)glutathione dehydrogenase / alcohol dehydrogenase: ADH5.
- S-Formylglutathione <=> Formate. S-Formylglutathione + H2O <=> Formate + Glutathione (R00527, EC 3.1.2.12). Catalysed by S-formylglutathione hydrolase: ESD (133357389).
- (GalNAc)2 (GlcA)1 (S)2 <=> DWA-2. G12336 + H2O <=> DWA-2 + N-Acetylgalactosamine 4-sulfate (R07825, EC 3.2.1.35). Catalysed by hyaluronoglucosaminidase: 133342587, 133349479, 133351718.
- Molybdoenzyme molybdenum cofactor <=> Thio-molybdenum cofactor. Molybdoenzyme molybdenum cofactor + L-Cysteine + Reduced acceptor + H+ <=> Thio-molybdenum cofactor + L-Alanine + H2O + Acceptor (R11583, EC 2.8.1.9). Catalysed by molybdenum cofactor sulfurtransferase: MOCOS (133346088).
- Dopamine <=> 3,4-Dihydroxyphenylacetaldehyde. Dopamine + H2O + Oxygen <=> 3,4-Dihydroxyphenylacetaldehyde + Ammonia + Hydrogen peroxide (R04300, EC 1.4.3.4). Catalysed by monoamine oxidase: 133344693, 133347289.
- 3-Methoxytyramine <=> 3-Methoxy-4-hydroxyphenylacetaldehyde. 3-Methoxytyramine + H2O + Oxygen <=> 3-Methoxy-4-hydroxyphenylacetaldehyde + Hydrogen peroxide + Ammonia (R04890, EC 1.4.3.4). Catalysed by monoamine oxidase: 133344693, 133347289.
- 5-Oxoproline <=> L-Glutamate. ATP + 5-Oxoproline + 2 H2O <=> ADP + Orthophosphate + L-Glutamate (R00251, EC 3.5.2.9). Catalysed by 5-oxoprolinase (ATP-hydrolysing): OPLAH (133350902).
- Propanoate <=> Propanoyl-CoA. ATP + Propanoate + CoA <=> AMP + Diphosphate + Propanoyl-CoA (R00925, EC 6.2.1.1, 6.2.1.17). Catalysed by acetyl-CoA synthetase: ACSS1, 133340838, 133353299; propionyl-CoA synthetase: ACSS3 (133350333).
- D-Tagatose 6-phosphate <=> D-Tagatose 1,6-bisphosphate. D-Tagatose 6-phosphate + ATP <=> D-Tagatose 1,6-bisphosphate + ADP (R03236, EC 2.7.1.11). Catalysed by 6-phosphofructokinase 1: 133344897, 133345866, 133349662.
- D-Tagatose 6-phosphate <=> D-Tagatose 1,6-bisphosphate. CTP + D-Tagatose 6-phosphate <=> CDP + D-Tagatose 1,6-bisphosphate (R03237, EC 2.7.1.11). Catalysed by 6-phosphofructokinase 1: 133344897, 133345866, 133349662.
- D-Tagatose 6-phosphate <=> D-Tagatose 1,6-bisphosphate. UTP + D-Tagatose 6-phosphate <=> UDP + D-Tagatose 1,6-bisphosphate (R03238, EC 2.7.1.11). Catalysed by 6-phosphofructokinase 1: 133344897, 133345866, 133349662.
- D-Tagatose 6-phosphate <=> D-Tagatose 1,6-bisphosphate. ITP + D-Tagatose 6-phosphate <=> IDP + D-Tagatose 1,6-bisphosphate (R03239, EC 2.7.1.11). Catalysed by 6-phosphofructokinase 1: 133344897, 133345866, 133349662.
- D-myo-Inositol 1,4,5-trisphosphate <=> 1D-myo-Inositol 1,4-bisphosphate. D-myo-Inositol 1,4,5-trisphosphate + H2O <=> 1D-myo-Inositol 1,4-bisphosphate + Orthophosphate (R03394, EC 3.1.3.56). Catalysed by inositol polyphosphate 5-phosphatase INPP5A: INPP5A; inositol polyphosphate 5-phosphatase INPP5J/K: 133349084.
- 1D-myo-Inositol 1,4-bisphosphate <=> myo-Inositol 4-phosphate. 1D-myo-Inositol 1,4-bisphosphate + H2O <=> myo-Inositol 4-phosphate + Orthophosphate (R03393, EC 3.1.3.57). Catalysed by inositol polyphosphate 1-phosphatase: INPP1.
- myo-Inositol 4-phosphate <=> myo-Inositol. myo-Inositol 4-phosphate + H2O <=> myo-Inositol + Orthophosphate (R01186, EC 3.1.3.25). Catalysed by myo-inositol-1(or 4)-monophosphatase: 133354827.
- D-myo-Inositol 1,4,5-trisphosphate <=> 1D-myo-Inositol 1,3,4,5-tetrakisphosphate. 1D-myo-Inositol 1,3,4,5-tetrakisphosphate + H2O <=> D-myo-Inositol 1,4,5-trisphosphate + Orthophosphate (R03434, EC 3.1.3.62). Catalysed by multiple inositol-polyphosphate phosphatase / 2,3-bisphosphoglycerate 3-phosphatase: MINPP1.
- 1D-myo-Inositol 1,3,4,5-tetrakisphosphate <=> 1D-myo-Inositol 1,3,4-trisphosphate. ATP + 1D-myo-Inositol 1,3,4-trisphosphate <=> ADP + 1D-myo-Inositol 1,3,4,5-tetrakisphosphate (R03428, EC 2.7.1.159). Catalysed by inositol-1,3,4-trisphosphate 5/6-kinase / inositol-tetrakisphosphate 1-kinase: ITPK1.
- D-myo-Inositol 1,4,5-trisphosphate <=> 1D-myo-Inositol 1,4,5,6-tetrakisphosphate. ATP + D-myo-Inositol 1,4,5-trisphosphate <=> ADP + 1D-myo-Inositol 1,4,5,6-tetrakisphosphate (R05800, EC 2.7.1.151). Catalysed by inositol-polyphosphate multikinase: IPMK.
- 1D-myo-Inositol 1,4,5,6-tetrakisphosphate <=> 1D-myo-Inositol 1,3,4,5,6-pentakisphosphate. ATP + 1D-myo-Inositol 1,4,5,6-tetrakisphosphate <=> ADP + 1D-myo-Inositol 1,3,4,5,6-pentakisphosphate (R05801, EC 2.7.1.151). Catalysed by inositol-polyphosphate multikinase: IPMK.
- Putrescine <=> 4-Aminobutyraldehyde. Putrescine + Oxygen + H2O <=> 4-Aminobutyraldehyde + Ammonia + Hydrogen peroxide (R01151, EC 1.4.3.22). Catalysed by diamine oxidase: 133345887, 133345892, 133345893.
- 4-Aminobutyraldehyde <=> 4-Aminobutanoate. 4-Aminobutyraldehyde + NADP+ + H2O <=> 4-Aminobutanoate + NADPH + H+ (R01986, EC 1.2.1.3). Catalysed by aldehyde dehydrogenase (NAD+): ALDH16A1, 133348531; aldehyde dehydrogenase family 9 member A1: ALDH9A1; aldehyde dehydrogenase family 7 member A1: ALDH7A1.
- 4-Aminobutyraldehyde <=> 4-Aminobutanoate. 4-Aminobutyraldehyde + NAD+ + H2O <=> 4-Aminobutanoate + NADH + H+ (R02549, EC 1.2.1.3). Catalysed by aldehyde dehydrogenase (NAD+): ALDH16A1, 133348531; aldehyde dehydrogenase family 9 member A1: ALDH9A1; aldehyde dehydrogenase family 7 member A1: ALDH7A1.
- Putrescine <=> N-Acetylputrescine. Acetyl-CoA + Putrescine <=> CoA + N-Acetylputrescine (R01154, EC 2.3.1.57). Catalysed by diamine N-acetyltransferase: 133347398.
- 5-Hydroxy-L-tryptophan <=> 5-Hydroxy-N-formylkynurenine. 5-Hydroxy-L-tryptophan + Oxygen <=> 5-Hydroxy-N-formylkynurenine (R02702, EC 1.13.11.52). Catalysed by indoleamine 2,3-dioxygenase: 133343387.
- 5-Hydroxy-N-formylkynurenine <=> 5-Hydroxykynurenine. 5-Hydroxy-N-formylkynurenine + H2O <=> 5-Hydroxykynurenine + Formate (R04911, EC 3.5.1.9). Catalysed by arylformamidase: AFMID.
- L-Noradrenaline <=> 3,4-Dihydroxymandelaldehyde. L-Noradrenaline + H2O + Oxygen <=> 3,4-Dihydroxymandelaldehyde + Ammonia + Hydrogen peroxide (R02532, EC 1.4.3.4). Catalysed by monoamine oxidase: 133344693, 133347289.
- 3,4-Dihydroxymandelaldehyde <=> L-Adrenaline. L-Adrenaline + H2O + Oxygen <=> 3,4-Dihydroxymandelaldehyde + Methylamine + Hydrogen peroxide (R02919, EC 1.4.3.4). Catalysed by monoamine oxidase: 133344693, 133347289.
- L-Metanephrine <=> 3-Methoxy-4-hydroxyphenylglycolaldehyde. L-Metanephrine + H2O + Oxygen <=> 3-Methoxy-4-hydroxyphenylglycolaldehyde + Hydrogen peroxide + Methylamine (R04894, EC 1.4.3.4). Catalysed by monoamine oxidase: 133344693, 133347289.
- 3,4-Dihydroxymandelaldehyde <=> 3,4-Dihydroxyphenylethyleneglycol. 3,4-Dihydroxyphenylethyleneglycol + NAD+ <=> 3,4-Dihydroxymandelaldehyde + NADH + H+ (R04880, EC 1.1.1.1). Catalysed by S-(hydroxymethyl)glutathione dehydrogenase / alcohol dehydrogenase: ADH5.
- L-Normetanephrine <=> 3-Methoxy-4-hydroxyphenylglycolaldehyde. L-Normetanephrine + H2O + Oxygen <=> 3-Methoxy-4-hydroxyphenylglycolaldehyde + Ammonia + Hydrogen peroxide (R04893, EC 1.4.3.4). Catalysed by monoamine oxidase: 133344693, 133347289.
- L-Glutamate 5-semialdehyde <=> L-Glutamate. L-Glutamate 5-semialdehyde + NAD+ + H2O <=> L-Glutamate + NADH + H+ (R00245, EC 1.2.1.88). Catalysed by 1-pyrroline-5-carboxylate dehydrogenase: ALDH4A1.
- 3'-Phosphoadenylyl sulfate <=> Adenylyl sulfate. 3'-Phosphoadenylyl sulfate + H2O <=> Adenylyl sulfate + Orthophosphate (R00508, EC 3.1.3.7). Catalysed by 3'(2'), 5'-bisphosphate nucleotidase: 133347211; Golgi-resident PAP phosphatase: BPNT2 (133349180).
- UDP-alpha-D-galactose <=> Lactose. UDP-alpha-D-galactose + D-Glucose <=> UDP + Lactose (R00503, EC 2.4.1.22). Catalysed by beta-1,4-galactosyltransferase 2: 133349825, 133351847, 133351884, 133352045, 133352055.
- Lactose <=> alpha-D-Glucose + D-Galactose. Lactose + H2O <=> alpha-D-Glucose + D-Galactose (R01678, EC 3.2.1.108, 3.2.1.23). Catalysed by lactase-phlorizin hydrolase: LCT (133346175), 133356187; beta-galactosidase: 133357160.
- Raffinose <=> Sucrose. Raffinose + H2O <=> D-Galactose + Sucrose (R01103, EC 3.2.1.22). Catalysed by alpha-galactosidase: 133349994.
- Melibiose <=> D-Glucose. Melibiose + H2O <=> D-Galactose + D-Glucose (R01101, EC 3.2.1.22). Catalysed by alpha-galactosidase: 133349994.
- D-Gal alpha 1->6D-Gal alpha 1->6D-Glucose <=> D-Galactose. D-Gal alpha 1->6D-Gal alpha 1->6D-Glucose + H2O <=> D-Galactose + Melibiose (R05549, EC 3.2.1.22). Catalysed by alpha-galactosidase: 133349994.
- Raffinose <=> Stachyose. Stachyose + H2O <=> Raffinose + D-Galactose (R03634, EC 3.2.1.22). Catalysed by alpha-galactosidase: 133349994.
- 1-Alkyl-2-acylglycerol <=> 1-Alkyl-2-acylglycerophosphoethanolamine. CDP-ethanolamine + 1-Alkyl-2-acylglycerol <=> CMP + 1-Alkyl-2-acylglycerophosphoethanolamine (R06364, EC 2.7.8.1). Catalysed by ethanolaminephosphotransferase: SELENOI; choline/ethanolamine phosphotransferase: 133359457, 133360266.
- sn-Glycerol 3-phosphate <=> Glycerone phosphate. sn-Glycerol 3-phosphate + NAD+ <=> Glycerone phosphate + NADH + H+ (R00842, EC 1.1.1.8). Catalysed by glycerol-3-phosphate dehydrogenase (NAD+): GPD1L (133344734), 133346167.
- sn-Glycerol 3-phosphate <=> Glycerol. ATP + Glycerol <=> ADP + sn-Glycerol 3-phosphate (R00847, EC 2.7.1.30). Catalysed by glycerol kinase: 133353506.
- sn-Glycerol 3-phosphate <=> Glycerone phosphate. sn-Glycerol 3-phosphate + FAD <=> Glycerone phosphate + FADH2 (R00848, EC 1.1.5.3). Catalysed by glycerol-3-phosphate dehydrogenase: GPD2 (133345993).
- Acylglycerone phosphate <=> O-Alkylglycerone phosphate. Acylglycerone phosphate + Long-chain alcohol <=> O-Alkylglycerone phosphate + Long-chain acid anion (R04311, EC 2.5.1.26). Catalysed by alkyldihydroxyacetonephosphate synthase: AGPS (133356869).
- 1-Alkyl-2-acetyl-sn-glycerol <=> 2-Acetyl-1-alkyl-sn-glycero-3-phosphocholine. CDP-choline + 1-Alkyl-2-acetyl-sn-glycerol <=> CMP + 2-Acetyl-1-alkyl-sn-glycero-3-phosphocholine (R04321, EC 2.7.8.2). Catalysed by choline/ethanolamine phosphotransferase: 133359457, 133360266.
- 2-Acetyl-1-alkyl-sn-glycero-3-phosphocholine <=> 1-Organyl-2-lyso-sn-glycero-3-phosphocholine. Acetyl-CoA + 1-Organyl-2-lyso-sn-glycero-3-phosphocholine <=> CoA + 2-Acetyl-1-alkyl-sn-glycero-3-phosphocholine (R03437, EC 2.3.1.67). Catalysed by lysophosphatidylcholine acyltransferase / lyso-PAF acetyltransferase: 133350955, 133354791.
- 1-Organyl-2-lyso-sn-glycero-3-phosphocholine <=> 1-Radyl-2-acyl-sn-glycero-3-phosphocholine. Acyl-CoA + 1-Organyl-2-lyso-sn-glycero-3-phosphocholine <=> CoA + 1-Radyl-2-acyl-sn-glycero-3-phosphocholine (R03438, EC 2.3.1.23). Catalysed by lysophosphatidylcholine acyltransferase / lyso-PAF acetyltransferase: 133350955, 133354791.
- 1-Organyl-2-lyso-sn-glycero-3-phosphocholine <=> 1-Radyl-2-acyl-sn-glycero-3-phosphocholine. 1-Radyl-2-acyl-sn-glycero-3-phosphocholine + H2O <=> 1-Organyl-2-lyso-sn-glycero-3-phosphocholine + Carboxylate (R07387, EC 3.1.1.4). Catalysed by secretory phospholipase A2: PLA2G12B, 133351140, 133351160, 133351187, 133351217, 133351218, 133351219, 133351235, 133351281, 133354393, 133354396; phospholipase B1, membrane-associated: PLB1, 133356238; cytosolic phospholipase A2: PLA2G4A, PLA2G4F; calcium-independent phospholipase A2: 133357902, 133357909, PLA2G6; HRAS-like suppressor 3: 133359867, 133359930.
- 2-Acetyl-1-alkyl-sn-glycero-3-phosphocholine <=> 1-Organyl-2-lyso-sn-glycero-3-phosphocholine. 2-Acetyl-1-alkyl-sn-glycero-3-phosphocholine + H2O <=> 1-Organyl-2-lyso-sn-glycero-3-phosphocholine + Acetate (R04452, EC 3.1.1.47). Catalysed by platelet-activating factor acetylhydrolase: PAFAH2 (133349267); platelet-activating factor acetylhydrolase IB subunit alpha: PAFAH1B1 (133348936); platelet-activating factor acetylhydrolase IB subunit beta/gamma: 133347888.
- 1,2-Diacyl-sn-glycerol <=> Phosphatidate. ATP + 1,2-Diacyl-sn-glycerol <=> ADP + Phosphatidate (R02240, EC 2.7.1.107). Catalysed by diacylglycerol kinase (ATP): DGKQ (133343522), 133344771, 133346230, 133350176, 133351328, 133353981, 133357639.
- N-Acetyl-D-glucosamine 6-phosphate <=> D-Glucosamine 6-phosphate. N-Acetyl-D-glucosamine 6-phosphate + H2O <=> D-Glucosamine 6-phosphate + Acetate (R02059, EC 3.5.1.25). Catalysed by N-acetylglucosamine-6-phosphate deacetylase: AMDHD2 (133340609).
- cis-4-Hydroxy-D-proline <=> 1-Pyrroline-4-hydroxy-2-carboxylate. cis-4-Hydroxy-D-proline + Oxygen <=> 1-Pyrroline-4-hydroxy-2-carboxylate + Hydrogen peroxide (R04221, EC 1.4.3.3). Catalysed by D-amino-acid oxidase: DAO.
- 3-(Methylthio)propanoate <=> 1,2-Dihydroxy-5-(methylthio)pent-1-en-3-one. 1,2-Dihydroxy-5-(methylthio)pent-1-en-3-one + Oxygen <=> 3-(Methylthio)propanoate + Formate + CO (R07363, EC 1.13.11.53). Catalysed by 1,2-dihydroxy-3-keto-5-methylthiopentene dioxygenase: ADI1.
- Ethylene oxide <=> Ethylene glycol. Ethylene oxide + H2O <=> Ethylene glycol (R05842, EC 3.3.2.10). Catalysed by soluble epoxide hydrolase / lipid-phosphate phosphatase: EPHX2 (133353082).
- Phytic acid <=> 1-Diphosinositol pentakisphosphate. ATP + Phytic acid <=> ADP + 1-Diphosinositol pentakisphosphate (R05799, EC 2.7.4.24). Catalysed by inositol-hexakisphosphate/diphosphoinositol-pentakisphosphate 1-kinase: 133346783, 133354197, 133354288.
- 1-Diphosinositol pentakisphosphate <=> 1D-myo-Inositol 1,5-bis(diphosphate) 2,3,4,6-tetrakisphosphate. ATP + 1-Diphosinositol pentakisphosphate <=> ADP + 1D-myo-Inositol 1,5-bis(diphosphate) 2,3,4,6-tetrakisphosphate (R10548, EC 2.7.4.21). Catalysed by inositol-hexakisphosphate 5-kinase: 133351648, 133351676, IP6K2 (133351782), 133355446, 133355581.
- Phytic acid <=> 5-PP-InsP5. ATP + Phytic acid <=> ADP + 5-PP-InsP5 (R09087, EC 2.7.4.21). Catalysed by inositol-hexakisphosphate 5-kinase: 133351648, 133351676, IP6K2, 133355446, 133355581.
- 5-PP-InsP5 <=> 1D-myo-Inositol 1,5-bis(diphosphate) 2,3,4,6-tetrakisphosphate. ATP + 5-PP-InsP5 <=> ADP + 1D-myo-Inositol 1,5-bis(diphosphate) 2,3,4,6-tetrakisphosphate (R08964, EC 2.7.4.24). Catalysed by inositol-hexakisphosphate/diphosphoinositol-pentakisphosphate 1-kinase: 133346783, 133354197, 133354288.
- Calcidiol <=> Secalciferol. Calcidiol + 2 Reduced adrenal ferredoxin + 2 H+ + Oxygen <=> Secalciferol + 2 Oxidized adrenal ferredoxin + H2O (R09516, EC 1.14.15.16). Catalysed by vitamin D3 24-hydroxylase: 133354894.
- Calcitriol <=> Calcitetrol. Calcitriol + 2 Reduced adrenal ferredoxin + 2 H+ + Oxygen <=> Calcitetrol + 2 Oxidized adrenal ferredoxin + H2O (R09515, EC 1.14.15.16). Catalysed by vitamin D3 24-hydroxylase: 133354894.
- 1-Acylglycerol <=> 1-Acyl-sn-glycerol 3-phosphate. ATP + 1-Acylglycerol <=> ADP + 1-Acyl-sn-glycerol 3-phosphate (R02757, EC 2.7.1.94). Catalysed by acylglycerol kinase: 133347015, 133347374.
- Lactosylceramide <=> Globotriaosylceramide. H2O + Globotriaosylceramide <=> D-Galactose + Lactosylceramide (R05961, EC 3.2.1.22). Catalysed by alpha-galactosidase: 133349994.
- Globotriaosylceramide <=> Globoside. H2O + Globoside <=> N-Acetyl-D-galactosamine + Globotriaosylceramide (R05963, EC 3.2.1.52). Catalysed by hexosaminidase: 133346647.
- Galactosylgloboside <=> Monosialylgalactosylgloboside. CMP-N-acetylneuraminate + Galactosylgloboside <=> CMP + Monosialylgalactosylgloboside (R05967, EC 2.4.3.2). Catalysed by beta-galactoside alpha-2,3-sialyltransferase (sialyltransferase 4A): 133343329; beta-galactoside alpha-2,3-sialyltransferase (sialyltransferase 4B): ST3GAL2.
- Monosialylgalactosylgloboside <=> V3(NeuAc)2-Gb5Cer. Monosialylgalactosylgloboside + CMP-N-acetylneuraminate <=> V3(NeuAc)2-Gb5Cer + CMP (R13175, EC 2.4.3.8). Catalysed by alpha-N-acetylneuraminate alpha-2,8-sialyltransferase (sialyltransferase 8A): ST8SIA1.
- Lactosylceramide <=> iGb3-Cer. UDP-D-galactose + Lactosylceramide <=> UDP + iGb3-Cer (R11320, EC 2.4.1.87). Catalysed by alpha-1,3-galactosyltransferase 2: 133347228, 133348677, 133348848.
- GM3 <=> GM2. UDP-N-acetyl-D-galactosamine + GM3 <=> UDP + GM2 (R05939, EC 2.4.1.92). Catalysed by (N-Acetylneuraminyl)-galactosylglucosylceramide N-acetylgalactosaminyltransferase: 133344966, 133344967, 133345076.
- GM2 <=> GM1. UDP-D-galactose + GM2 <=> UDP + GM1 (R05941, EC 2.4.1.62). Catalysed by ganglioside galactosyltransferase: 133354722.
- GM1 <=> GD1a. CMP-N-acetylneuraminate + GM1 <=> CMP + GD1a (R05942, EC 2.4.3.2). Catalysed by beta-galactoside alpha-2,3-sialyltransferase (sialyltransferase 4A): 133343329; beta-galactoside alpha-2,3-sialyltransferase (sialyltransferase 4B): ST3GAL2.
- GD1a <=> GT1a. CMP-N-acetylneuraminate + GD1a <=> CMP + GT1a (R05943, EC 2.4.3.-). Catalysed by alpha-N-acetyl-neuraminate alpha-2,8-sialyltransferase (sialyltransferase 8E): ST8SIA5.
- GM2 <=> GM1. GM1 + H2O <=> GM2 + D-Galactose (R06010, EC 3.2.1.23). Catalysed by beta-galactosidase: 133357160.
- GM3 <=> GM2. GM2 + H2O <=> GM3 + N-Acetyl-D-galactosamine (R06004, EC 3.2.1.52). Catalysed by hexosaminidase: 133346647.
- GD3 <=> GD2. UDP-N-acetyl-D-galactosamine + GD3 <=> UDP + GD2 (R05946, EC 2.4.1.92). Catalysed by (N-Acetylneuraminyl)-galactosylglucosylceramide N-acetylgalactosaminyltransferase: 133344966, 133344967, 133345076.
- GD2 <=> GD1b. UDP-D-galactose + GD2 <=> UDP + GD1b (R05948, EC 2.4.1.62). Catalysed by ganglioside galactosyltransferase: 133354722.
- GD1b <=> GT1b. CMP-N-acetylneuraminate + GD1b <=> CMP + GT1b (R05949, EC 2.4.3.2). Catalysed by beta-galactoside alpha-2,3-sialyltransferase (sialyltransferase 4A): 133343329; beta-galactoside alpha-2,3-sialyltransferase (sialyltransferase 4B): ST3GAL2.
- GT1b <=> GQ1b. CMP-N-acetylneuraminate + GT1b <=> CMP + GQ1b (R05950, EC 2.4.99.-). Catalysed by alpha-N-acetyl-neuraminate alpha-2,8-sialyltransferase (sialyltransferase 8E): ST8SIA5.
- GT3 <=> GT2. UDP-N-acetyl-D-galactosamine + GT3 <=> UDP + GT2 (R05952, EC 2.4.1.92). Catalysed by (N-Acetylneuraminyl)-galactosylglucosylceramide N-acetylgalactosaminyltransferase: 133344966, 133344967, 133345076.
- GT2 <=> GT1c. UDP-D-galactose + GT2 <=> UDP + GT1c (R05953, EC 2.4.1.62). Catalysed by ganglioside galactosyltransferase: 133354722.
- Phosphatidylethanolamine <=> Phosphatidate. Phosphatidylethanolamine + H2O <=> Ethanolamine + Phosphatidate (R02051, EC 3.1.4.4). Catalysed by phospholipase D1/2: 133353958, 133357641; phospholipase D3/4: 133341266, 133342290.
- Phosphatidylethanolamine <=> Phosphatidylserine. Phosphatidylethanolamine + L-Serine <=> Phosphatidylserine + Ethanolamine (R07376, EC 2.7.8.29). Catalysed by phosphatidylserine synthase 2: 133350309, 133351547.
- CDP-diacylglycerol + Phosphatidylglycerol <=> Cardiolipin. Phosphatidylglycerol + CDP-diacylglycerol <=> Cardiolipin + CMP (R02030, EC 2.7.8.41). Catalysed by cardiolipin synthase (CMP-forming): CRLS1 (133361834).
- D-Glucose 6-phosphate <=> D-Glucose. ATP + D-Glucose <=> ADP + D-Glucose 6-phosphate (R00299, EC 2.7.1.1, 2.7.1.2). Catalysed by hexokinase: 133340363, 133343558; glucokinase: GCK.
- D-Glucose 6-phosphate <=> D-Glucose. D-Glucose 6-phosphate + H2O <=> D-Glucose + Orthophosphate (R00303, EC 3.1.3.9). Catalysed by glucose-6-phosphatase: G6PC3, 133345279, 133358373.
- D-Glucose 6-phosphate <=> D-Fructose 6-phosphate (R00771, EC 5.3.1.9). Catalysed by glucose-6-phosphate isomerase: 133340431, 133357919, 133357926, 133357939.
- D-Glucose 6-phosphate <=> 1D-myo-Inositol 3-phosphate (R07324, EC 5.5.1.4). Catalysed by myo-inositol-1-phosphate synthase: ISYNA1 (133346681).
- D-Ornithine <=> 5-Amino-2-oxopentanoic acid. D-Ornithine + H2O + Oxygen <=> 5-Amino-2-oxopentanoic acid + Ammonia + Hydrogen peroxide (R02457, EC 1.4.3.3). Catalysed by D-amino-acid oxidase: DAO.
- Lactosylceramide <=> Glucosylceramide. Lactosylceramide + H2O <=> Glucosylceramide + D-Galactose (R03355, EC 3.2.1.23). Catalysed by beta-galactosidase: 133357160.
- Lactosylceramide <=> GA2. UDP-N-acetyl-D-galactosamine + Lactosylceramide <=> UDP + GA2 (R05938, EC 2.4.1.92). Catalysed by (N-Acetylneuraminyl)-galactosylglucosylceramide N-acetylgalactosaminyltransferase: 133344966, 133344967, 133345076.
- GA2 <=> Asialo-GM1. UDP-D-galactose + GA2 <=> UDP + Asialo-GM1 (R05956, EC 2.4.1.62). Catalysed by ganglioside galactosyltransferase: 133354722.
- Asialo-GM1 <=> GM1b. CMP-N-acetylneuraminate + Asialo-GM1 <=> CMP + GM1b (R05957, EC 2.4.3.2). Catalysed by beta-galactoside alpha-2,3-sialyltransferase (sialyltransferase 4A): 133343329; beta-galactoside alpha-2,3-sialyltransferase (sialyltransferase 4B): ST3GAL2.
- GM1b <=> GD1c. CMP-N-acetylneuraminate + GM1b <=> CMP + GD1c (R05958). Catalysed by alpha-N-acetyl-neuraminate alpha-2,8-sialyltransferase (sialyltransferase 8E): ST8SIA5.
- Lactosylceramide <=> Lactosylceramide sulfate. 3'-Phosphoadenylyl sulfate + Lactosylceramide <=> Adenosine 3',5'-bisphosphate + Lactosylceramide sulfate (R12960, EC 2.8.2.11). Catalysed by galactosylceramide sulfotransferase: 133344935, 133345133, 133345134, 133348380, 133358781.
- Lactosylceramide sulfate <=> Gangliotriaosylceramide-II3 sulfate. UDP-N-acetyl-D-galactosamine + Lactosylceramide sulfate <=> UDP + Gangliotriaosylceramide-II3 sulfate (R12962, EC 2.4.1.92). Catalysed by (N-Acetylneuraminyl)-galactosylglucosylceramide N-acetylgalactosaminyltransferase: 133344966, 133344967, 133345076.
- Lactosylceramide sulfate <=> Gangliotriaosylceramide-II3 sulfate. Gangliotriaosylceramide-II3 sulfate + H2O <=> Lactosylceramide sulfate + N-Acetyl-D-galactosamine (R12963, EC 3.2.1.52). Catalysed by hexosaminidase: 133346647.
- Lactosylceramide <=> Lactosylceramide sulfate. Lactosylceramide sulfate + H2O <=> Lactosylceramide + Sulfate (R12961, EC 3.1.6.8). Catalysed by arylsulfatase A: ARSA.
- Glutathione <=> Cys-Gly. Glutathione + H2O <=> Cys-Gly + L-Glutamate (R00494, EC 3.4.19.13). Catalysed by gamma-glutamyltranspeptidase / glutathione hydrolase: GGT7 (133353053); gamma-glutamyltranspeptidase / glutathione hydrolase / leukotriene-C4 hydrolase: 133348519, 133348520, 133348885.
- Cys-Gly <=> Glycine + L-Cysteine. Cys-Gly + H2O <=> L-Cysteine + Glycine (R00899, EC 3.4.11.1, 3.4.11.2). Catalysed by leucyl aminopeptidase: 133345501; aminopeptidase N: 133343841, 133346679, 133346680; cytosol aminopeptidase: LAP3 (133343381).
- Glutathione <=> (5-L-Glutamyl)-L-amino acid. Glutathione + L-Amino acid <=> Cys-Gly + (5-L-Glutamyl)-L-amino acid (R01262, EC 2.3.2.2). Catalysed by gamma-glutamyltranspeptidase / glutathione hydrolase: GGT7; gamma-glutamyltranspeptidase / glutathione hydrolase / leukotriene-C4 hydrolase: 133348519, 133348520, 133348885.
- Glutathione <=> R-S-Glutathione. RX + Glutathione <=> Halide + R-S-Glutathione (R03522, EC 2.5.1.18). Catalysed by glutathione S-transferase: GSTO1 (133340318), 133342027, 133344156, 133348405, 133348930, MGST3 (133349571), GDAP1 (133350390), 133350391, 133350439, 133350440, MGST1 (133351398), 133351720, 133361134; prostaglandin-H2 D-isomerase / glutathione transferase: HPGDS (133354392); glutathione S-transferase kappa 1: GSTK1 (133340802).
- R-S-Glutathione <=> R-S-Cysteinylglycine. R-S-Glutathione + H2O <=> R-S-Cysteinylglycine + L-Glutamate (R03916, EC 2.3.2.2). Catalysed by gamma-glutamyltranspeptidase / glutathione hydrolase: GGT7; gamma-glutamyltranspeptidase / glutathione hydrolase / leukotriene-C4 hydrolase: 133348519, 133348520, 133348885.
- R-S-Cysteinylglycine <=> S-Substituted L-cysteine. R-S-Cysteinylglycine + H2O <=> S-Substituted L-cysteine + Glycine (R04951, EC 3.4.11.1, 3.4.11.2). Catalysed by leucyl aminopeptidase: 133345501; aminopeptidase N: 133343841, 133346679, 133346680; cytosol aminopeptidase: LAP3.
- S-Substituted L-cysteine <=> S-Substituted N-acetyl-L-cysteine. Acetyl-CoA + S-Substituted L-cysteine <=> CoA + S-Substituted N-acetyl-L-cysteine (R04950, EC 2.3.1.80). Catalysed by N-acetyltransferase 8: 133348929.
- Glutathione disulfide <=> Glutathione. 2 Glutathione + NADP+ <=> Glutathione disulfide + NADPH + H+ (R00115, EC 1.8.1.7). Catalysed by glutathione reductase (NADPH): GSR (133359096).
- Glutathione <=> 5-Oxoproline + Cys-Gly. Glutathione <=> Cys-Gly + 5-Oxoproline (R11861, EC 4.3.2.7). Catalysed by glutathione-specific gamma-glutamylcyclotransferase: CHAC2 (133361394).
- Glutathione disulfide <=> Glutathione. Hydrogen peroxide + 2 Glutathione <=> Glutathione disulfide + 2 H2O (R00274, EC 1.11.1.9). Catalysed by glutathione peroxidase: 133341671, 133342557, 133342558, 133342710, 133350742.
- Glutathione disulfide <=> Glutathione. Insulin + 2 Glutathione <=> Reduced insulin + Glutathione disulfide (R02824, EC 1.8.4.2). Catalysed by protein-disulfide reductase (glutathione): 133349899, 133350656, 133352024, 133359114, 133359115.
- Glutathione disulfide <=> Glutathione. Lipid hydroperoxide + 2 Glutathione <=> Lipid + Glutathione disulfide + 2 H2O (R03167, EC 1.11.1.12). Catalysed by phospholipid-hydroperoxide glutathione peroxidase: GPX4 (133349064).
- Glutathione disulfide <=> Glutathione. Protein dithiol + Glutathione disulfide <=> Protein disulfide + 2 Glutathione (R03915, EC 1.8.4.2). Catalysed by protein-disulfide reductase (glutathione): 133349899, 133350656, 133352024, 133359114, 133359115.
- Lc4Cer <=> 3'-isoLM1. CMP-N-acetylneuraminate + Lc4Cer <=> CMP + 3'-isoLM1 (R06153, EC 2.4.3.6). Catalysed by N-acetyllactosaminide alpha-2,3-sialyltransferase (sialyltransferase 6): ST3GAL3 (133351893); beta-galactoside alpha-2,3-sialyltransferase (sialyltransferase 4C): 133355194.
- Lc4Cer <=> (Gal)3 (Glc)1 (GlcNAc)1 (Cer)1. UDP-D-galactose + Lc4Cer <=> UDP + G00038 (R06169, EC 2.4.1.87). Catalysed by N-acetyllactosaminide 3-alpha-galactosyltransferase: 133354654.
- Paragloboside <=> nLc5Cer. UDP-N-acetyl-D-glucosamine + Paragloboside <=> UDP + nLc5Cer (R05975, EC 2.4.1.149). Catalysed by N-acetyllactosaminide beta-1,3-N-acetylglucosaminyltransferase: B3GNT2 (133347129); beta-1,3-N-acetylglucosaminyltransferase 3: 133342421, 133350119, 133352502.
- Paragloboside <=> IV3Gala-nLc4-Cer. UDP-D-galactose + Paragloboside <=> UDP + IV3Gala-nLc4-Cer (R05978, EC 2.4.1.87). Catalysed by N-acetyllactosaminide 3-alpha-galactosyltransferase: 133354654.
- L-Fucose <=> L-Fucono-1,5-lactone. L-Fucose + NAD+ <=> L-Fucono-1,5-lactone + NADH + H+ (R08926, EC 1.1.1.122). Catalysed by D-threo-aldose 1-dehydrogenase: 133341778, 133342670.
- Dolichyl diphosphate <=> Dolichyl phosphate. Dolichyl diphosphate + H2O <=> Dolichyl phosphate + Orthophosphate (R01004, EC 3.6.1.43). Catalysed by dolichyldiphosphatase: DOLPP1 (133361132).
- Peptide <=> L-Proline. Peptide + H2O <=> L-Proline + Peptide (R00135, EC 3.4.11.5). Catalysed by cytosol aminopeptidase: LAP3.
- Pyridoxal <=> Pyridoxal phosphate. Pyridoxal phosphate + H2O <=> Pyridoxal + Orthophosphate (R00173, EC 3.1.3.74). Catalysed by pyridoxal phosphate phosphatase PHOSPHO2: 133358387.
- P1,P3-Bis(5'-adenosyl) triphosphate <=> ADP. P1,P3-Bis(5'-adenosyl) triphosphate + H2O <=> ADP + AMP (R00187, EC 3.6.1.29). Catalysed by bis(5'-adenosyl)-triphosphatase: FHIT (133342732).
- 4-Hydroxy-2-oxoglutarate <=> Glyoxylate. 4-Hydroxy-2-oxoglutarate <=> Pyruvate + Glyoxylate (R00470, EC 4.1.3.16). Catalysed by 4-hydroxy-2-oxoglutarate aldolase: HOGA1.
- L-Asparagine <=> L-Aspartate. L-Asparagine + H2O <=> L-Aspartate + Ammonia (R00485, EC 3.5.1.1). Catalysed by L-asparaginase / beta-aspartyl-peptidase: 133340792, 133352886.
- ITP <=> IDP. ITP + H2O <=> IDP + Orthophosphate (R00719, EC 3.6.1.5). Catalysed by apyrase: 133343349, 133345504.
- IDP <=> IMP. IDP + H2O <=> IMP + Orthophosphate (R00961, EC 3.6.1.5, 3.6.1.6). Catalysed by apyrase: 133343349, 133345504; ectonucleoside triphosphate diphosphohydrolase 5/6: ENTPD5; ectonucleoside triphosphate diphosphohydrolase 4: ENTPD4.
- ITP <=> IDP. ATP + IDP <=> ADP + ITP (R00722, EC 2.7.4.6). Catalysed by nucleoside-diphosphate kinase: 133339161, 133339162, 133340076, 133340978, NME6; adenylate/nucleoside-diphosphate kinase: AK9.
- Ethanol <=> Acetaldehyde. Ethanol + NADP+ <=> Acetaldehyde + NADPH + H+ (R00746, EC 1.1.1.2). Catalysed by alcohol dehydrogenase (NADP+): AKR1A1.
- Ethanol <=> Acetaldehyde. Ethanol + NAD+ <=> Acetaldehyde + NADH + H+ (R00754, EC 1.1.1.1). Catalysed by S-(hydroxymethyl)glutathione dehydrogenase / alcohol dehydrogenase: ADH5.
- D-Sorbitol <=> D-Fructose. D-Sorbitol + NAD+ <=> D-Fructose + NADH + H+ (R00875, EC 1.1.1.14). Catalysed by L-iditol 2-dehydrogenase: 133354108, 133359954.
- P1,P4-Bis(5'-uridyl) tetraphosphate <=> UTP. P1,P4-Bis(5'-uridyl) tetraphosphate + H2O <=> UTP + UMP (R00969, EC 3.6.1.17). Catalysed by bis(5'-nucleosidyl)-tetraphosphatase: NUDT2.
- Dolichyl phosphate D-mannose <=> GDP-mannose + Dolichyl phosphate. GDP-mannose + Dolichyl phosphate <=> GDP + Dolichyl phosphate D-mannose (R01009, EC 2.4.1.83). Catalysed by dolichol-phosphate mannosyltransferase: DPM1 (133354807).
- D-Ribose <=> D-Ribose 5-phosphate. ATP + D-Ribose <=> ADP + D-Ribose 5-phosphate (R01051, EC 2.7.1.15). Catalysed by ribokinase: RBKS (133341445).
- ADP-ribose <=> D-Ribose 5-phosphate. ADP-ribose + H2O <=> AMP + D-Ribose 5-phosphate (R01054, EC 3.6.1.13). Catalysed by ADP-ribose diphosphatase / 8-oxo-dGDP phosphatase / ADP-D-ribose pyrophosphorylase: NUDT5 (133349489); ADP-ribose diphosphatase: NUDT9 (133348973).
- Histamine <=> L-Histidine. L-Histidine <=> Histamine + CO2 (R01167, EC 4.1.1.22). Catalysed by histidine decarboxylase: 133346349, 133346655, 133346664, 133346669, 133346670.
- P1,P4-Bis(5'-guanosyl) tetraphosphate <=> GTP. P1,P4-Bis(5'-guanosyl) tetraphosphate + H2O <=> GTP + GMP (R01232, EC 3.6.1.17). Catalysed by bis(5'-nucleosidyl)-tetraphosphatase: NUDT2.
- 2-Oxosuccinamate <=> Oxaloacetate. 2-Oxosuccinamate + H2O <=> Oxaloacetate + Ammonia (R00348, EC 3.5.1.3). Catalysed by omega-amidase: NIT2.
